Cardiolipin Biosynthesis CL(11:0/a-17:0/i-18:0/21:0) (SMP0260934)

Organism: Mus musculus
Category: Metabolite Pathway / Metabolic

Description
Cardiolipin (CL) is an important component of the inner mitochondrial membrane where it constitutes about 20% of the total lipid composition. It is essential for the optimal function of numerous enzymes that are involved in mitochondrial energy metabolism (Wikipedia). Cardiolipin biosynthesis occurs mainly in the mitochondria, but there also exists an alternative synthesis route for CDP-diacylglycerol that takes place in the endoplasmic reticulum. This second route may supplement this pathway. All membrane-localized enzymes are coloured dark green in the image. First, dihydroxyacetone phosphate (or glycerone phosphate) from glycolysis is used by the cytosolic enzyme glycerol-3-phosphate dehydrogenase [NAD(+)] to synthesize sn-glycerol 3-phosphate. Second, the mitochondrial outer membrane enzyme glycerol-3-phosphate acyltransferase esterifies an acyl-group to the sn-1 position of sn-glycerol 3-phosphate to form 1-acyl-sn-glycerol 3-phosphate (lysophosphatidic acid or LPA). Third, the enzyme 1-acyl-sn-glycerol-3-phosphate acyltransferase converts LPA into phosphatidic acid (PA or 1,2-diacyl-sn-glycerol 3-phosphate) by esterifying an acyl-group to the sn-2 position of the glycerol backbone. PA is then transferred to the inner mitochondrial membrane to continue cardiolipin synthesis. Fourth, magnesium-dependent phosphatidate cytidylyltransferase catalyzes the conversion of PA into CDP-diacylglycerol. Fifth, CDP-diacylglycerol--glycerol-3-phosphate 3-phosphatidyltransferase synthesizes phosphatidylglycerophosphate (PGP). Sixth, phosphatidylglycerophosphatase and protein-tyrosine phosphatase dephosphorylates PGP to form phosphatidylglycerol (PG). Last, cardiolipin synthase catalyzes the synthesis of cardiolipin by transferring a phosphatidyl group from a second CDP-diacylglycerol to PG. It requires a divalent metal cation cofactor.

References
PMID 3027100, PMID 3755721, PMID 3015943, PMID 1721057, PMID 16682971, PMID 16141072